2775506928_genes (wtscott31/megasphaera-mjr8396c-gem), a genome-scale metabolic model of Megasphaera sp. MJR8396C: subsystems with one or two reactions (part 2 of 3)

D-tagatose degradation
- D-Tagatose 1,6-biphosphate <=> Glyceraldehyde3-phosphate + Glycerone-phosphate in the cytosol. D-tagatose 1,6-bisphosphate D-glyceraldehyde-3-phosphate-lyase (glycerone-phosphate-forming) (EC 4.1.2.40), encoded by 2776382241 or 2776382629.

pyrimidine ribonucleosides salvage II
- H2O + Uridine <=> Uracil + D-Ribose in the cytosol. Uridine ribohydrolase (EC 3.2.2.3), encoded by 2776383033.
- H2O + Uridine <=> Uracil + beta-D-Ribofuranose in the cytosol. Uridine ribohydrolase (EC 3.2.2.3), encoded by 2776383033.

L-histidine degradation IV
- 2-Oxoglutarate + L-Histidine <=> L-Glutamate + Imidazole pyruvate in the cytosol. L-histidine:2-oxoglutarate aminotransferase (EC 2.6.1.38), encoded by 2776382034.

imidazole-lactate degradation
- 2-Oxoglutarate + L-Histidine <=> L-Glutamate + Imidazole pyruvate in the cytosol. L-histidine:2-oxoglutarate aminotransferase (EC 2.6.1.38), encoded by 2776382034.

AC-BUT-COATRANS
- Acetate + Butyryl-CoA <=> Acetyl-CoA + Butyrate in the cytosol. Butanoyl-CoA:acetate CoA-transferase (EC 2.8.3.1, 2.8.3.8), encoded by 2776383190 or 2776383352.

formaldehyde oxidation VII (THF pathway)
- NADP + 5-10-Methylenetetrahydrofolate <=> NADPH + 5-10-Methenyltetrahydrofolate in the cytosol. 5,10-methylenetetrahydrofolate:NADP+ oxidoreductase (EC 1.5.1.5), encoded by 2776381712.
- H2O + 5-10-Methenyltetrahydrofolate <=> H+ + 10-Formyltetrahydrofolate in the cytosol. 5,10-Methenyltetrahydrofolate 5-hydrolase(decyclizing) (EC 3.5.4.9), encoded by 2776381712.

4-methylphenol degradation to protocatechuate
- H2O + NADP + p-Hydroxybenzaldehyde <=> 2 H+ + NADPH + 4-Hydroxybenzoate in the cytosol. 4-Hydroxybenzaldehyde:NADP+ oxidoreductase (EC 1.2.1.96), encoded by 2776383028 or 2776383276.

UDP-alpha-D-galacturonate biosynthesis I (from UDP-D-glucuronate)
- UDPglucuronate <=> UDPgalacturonate in the cytosol. UDPglucuronate 4-epimerase (EC 5.1.3.6), encoded by 2776383178.

aminopropanol phosphate biosynthesis II
- NAD + L-Threonine => H+ + NADH + L-2-Amino-acetoacetate in the cytosol. L-Threonine:NAD+ oxidoreductase (EC 1.1.1.103), encoded by 2776383206.
- NAD + 1-Aminopropan-2-ol <=> H+ + NADH + Aminoacetone in the cytosol. (R)-1-Aminopropan-2-ol:NAD+ oxidoreductase (EC 1.1.1.75), encoded by 2776381475.

L-threonine degradation II
- NAD + L-Threonine => H+ + NADH + L-2-Amino-acetoacetate in the cytosol. L-Threonine:NAD+ oxidoreductase (EC 1.1.1.103), encoded by 2776383206.

UDP-beta-L-arabinose biosynthesis I (from UDP-alpha-D-xylose)
- UDP-L-arabinose <=> UDP-xylose in the cytosol. UDP-L-arabinose 4-epimerase (EC 5.1.3.5), encoded by 2776382057.

pentose phosphate pathway (oxidative branch) I
- NADP + 6-Phospho-D-gluconate => CO2 + NADPH + D-Ribulose5-phosphate in the cytosol. 6-Phospho-D-gluconate:NADP+ 2-oxidoreductase (decarboxylating) (EC 1.1.1.44), encoded by 2776382231.
- NAD + 6-Phospho-D-gluconate => CO2 + NADH + D-Ribulose5-phosphate in the cytosol. rxn11040 (EC 1.1.1.44), encoded by 2776382231.

succinoglycan biosynthesis
- UDP-galactose + Undecaprenylphosphate <=> UMP + alpha-D-Galactosyl-diphosphoundecaprenol in the cytosol. UDP galactose:undecaprenyl-phosphate galactose phosphotransferase (EC 2.7.8.6), encoded by 2776381839.

Salmonella enterica serotype O:4 O antigen biosynthesis (group B1)
- UDP-galactose + Undecaprenylphosphate <=> UMP + alpha-D-Galactosyl-diphosphoundecaprenol in the cytosol. UDP galactose:undecaprenyl-phosphate galactose phosphotransferase (EC 2.7.8.6), encoded by 2776381839.

Salmonella enterica serotype O:8 O antigen biosynthesis
- UDP-galactose + Undecaprenylphosphate <=> UMP + alpha-D-Galactosyl-diphosphoundecaprenol in the cytosol. UDP galactose:undecaprenyl-phosphate galactose phosphotransferase (EC 2.7.8.6), encoded by 2776381839.

Salmonella enterica serotype O:9 O antigen biosynthesis
- UDP-galactose + Undecaprenylphosphate <=> UMP + alpha-D-Galactosyl-diphosphoundecaprenol in the cytosol. UDP galactose:undecaprenyl-phosphate galactose phosphotransferase (EC 2.7.8.6), encoded by 2776381839.

Salmonella enterica serotype O:3,10 O antigen biosynthesis
- UDP-galactose + Undecaprenylphosphate <=> UMP + alpha-D-Galactosyl-diphosphoundecaprenol in the cytosol. UDP galactose:undecaprenyl-phosphate galactose phosphotransferase (EC 2.7.8.6), encoded by 2776381839.

Salmonella enterica serotype O:9,46 O antigen biosynthesis
- UDP-galactose + Undecaprenylphosphate <=> UMP + alpha-D-Galactosyl-diphosphoundecaprenol in the cytosol. UDP galactose:undecaprenyl-phosphate galactose phosphotransferase (EC 2.7.8.6), encoded by 2776381839.

Salmonella enterica serotype O:2 O antigen biosynthesis
- UDP-galactose + Undecaprenylphosphate <=> UMP + alpha-D-Galactosyl-diphosphoundecaprenol in the cytosol. UDP galactose:undecaprenyl-phosphate galactose phosphotransferase (EC 2.7.8.6), encoded by 2776381839.

Salmonella enterica serotype O:9,46,27 O antigen biosynthesis
- UDP-galactose + Undecaprenylphosphate <=> UMP + alpha-D-Galactosyl-diphosphoundecaprenol in the cytosol. UDP galactose:undecaprenyl-phosphate galactose phosphotransferase (EC 2.7.8.6), encoded by 2776381839.

Porphyromonas gingivalis O-LPS antigen biosynthesis
- UDP-galactose + Undecaprenylphosphate <=> UMP + alpha-D-Galactosyl-diphosphoundecaprenol in the cytosol. UDP galactose:undecaprenyl-phosphate galactose phosphotransferase (EC 2.7.8.6), encoded by 2776381839.

alginate degradation
- ATP + 2-keto-3-deoxygluconate => H+ + ADP + 2-Keto-3-deoxy-6-phosphogluconate in the cytosol. ATP:2-dehydro-3-deoxy-D-gluconate 6-phosphotransferase (EC 2.7.1.178, 2.7.1.45), encoded by 2776381915.
- ATP + 2-keto-3-deoxygluconate => H+ + ADP + 2-Dehydro-3-deoxy-D-galactonate 6-phosphate in the cytosol. ATP:2-dehydro-3-deoxy-D-gluconate 6-phosphotransferase (EC 2.7.1.178, 2.7.1.45), encoded by 2776381915.

2-deoxy-D-glucose 6-phosphate degradation
- NAD + 2-keto-3-deoxygluconate <=> H+ + NADH + 2,5-Diketo-3-deoxy-D-gluconate in the cytosol. 2-Dehydro-3-deoxy-D-gluconate:NAD+ 5-oxidoreductase (EC 1.1.1.125), encoded by 2776381255 or 2776381916.
- NAD + 2-Deoxy-D-gluconate <=> H+ + NADH + 3-Dehydro-2-deoxy-D-gluconate in the cytosol. 2-deoxy-D-gluconate 3-dehydrogenase (EC 1.1.1.125), encoded by 2776381255 or 2776381760 or 2776381916.

oxalate degradation II
- H+ + Oxalate + Succinyl-CoA <=> Succinate + Oxalyl-CoA in the cytosol. Succinyl-CoA:oxalate CoA-transferase (EC 2.8.3.2), encoded by 2776381232 or 2776381414.
- Oxalate + Formyl-CoA <=> Formate + Oxalyl-CoA in the cytosol. formyl-CoA:oxalate CoA-transferase (EC 2.8.3.16), encoded by 2776381232 or 2776381414.

oxalate degradation III
- H+ + Oxalate + Succinyl-CoA <=> Succinate + Oxalyl-CoA in the cytosol. Succinyl-CoA:oxalate CoA-transferase (EC 2.8.3.2), encoded by 2776381232 or 2776381414.

myo-inositol degradation I
- DKHP <=> 3-Oxopropanoate + Glycerone-phosphate in the cytosol. 2-Deoxy-5-keto-D-gluconic acid 6-phosphate Dihydroxyacetone phosphate-lyase (EC 4.1.2.29), encoded by 2776382629.

D-arabitol degradation
- ATP + D-Lyxulose => H+ + ADP + D-Xylulose5-phosphate in the cytosol. ATP:D-xylulose 5-phosphotransferase (EC 2.7.1.17), encoded by 2776382230 or 2776382348.

xylitol degradation
- ATP + D-Lyxulose => H+ + ADP + D-Xylulose5-phosphate in the cytosol. ATP:D-xylulose 5-phosphotransferase (EC 2.7.1.17), encoded by 2776382230 or 2776382348.

D-xylose degradation I
- ATP + D-Lyxulose => H+ + ADP + D-Xylulose5-phosphate in the cytosol. ATP:D-xylulose 5-phosphotransferase (EC 2.7.1.17), encoded by 2776382230 or 2776382348.

tetrahydrofolate salvage from 5,10-methenyltetrahydrofolate
- H2O + 5-10-Methenyltetrahydrofolate <=> H+ + 10-Formyltetrahydrofolate in the cytosol. 5,10-Methenyltetrahydrofolate 5-hydrolase(decyclizing) (EC 3.5.4.9), encoded by 2776381712.

geranyl diphosphate biosynthesis
- Isopentenyldiphosphate + DMAPP <=> PPi + H+ + Geranyldiphosphate in the cytosol. Dimethylallyl-diphosphate:isopentenyl-diphosphate (EC 2.5.1.1), encoded by 2776382494.

trans, trans-farnesyl diphosphate biosynthesis
- Isopentenyldiphosphate + DMAPP <=> PPi + H+ + Geranyldiphosphate in the cytosol. Dimethylallyl-diphosphate:isopentenyl-diphosphate (EC 2.5.1.1), encoded by 2776382494.
- Isopentenyldiphosphate + Geranyldiphosphate => PPi + H+ + Farnesyldiphosphate in the cytosol. Geranyl-diphosphate:isopentenyl-diphosphate geranyltrans-transferase (EC 2.5.1.10), encoded by 2776382494.

taurine biosynthesis I
- H+ + L-Cysteate => CO2 + Taurine in the cytosol. 3-Sulfo-L-alanine carboxy-lyase (taurine-forming) (EC 4.1.1.29), encoded by 2776383152.

L-glutamate degradation IX (via 4-aminobutanoate)
- H+ + L-Cysteate => CO2 + Taurine in the cytosol. 3-Sulfo-L-alanine carboxy-lyase (taurine-forming) (EC 4.1.1.29), encoded by 2776383152.

taurine degradation III
- 2-Oxoglutarate + Taurine => L-Glutamate + Sulfoacetaldehyde in the cytosol. Taurine:2-oxoglutarate aminotransferase (EC 2.6.1.55), encoded by 2776381876.

4-aminobenzoate biosynthesis
- L-Glutamine + Chorismate <=> L-Glutamate + ADC in the cytosol. chorismate:L-glutamine aminotransferase (EC 2.6.1.85), encoded by 2776382633 or 2776383392.
- ADC => H+ + Pyruvate + ABEE in the cytosol. 4-amino-4-deoxychorismate pyruvate-lyase (EC 4.1.3.38), encoded by 2776382632.

chloramphenicol biosynthesis
- L-Glutamine + Chorismate <=> L-Glutamate + ADC in the cytosol. chorismate:L-glutamine aminotransferase (EC 2.6.1.85), encoded by 2776382633 or 2776383392.

L-tyrosine biosynthesis II
- Oxaloacetate + Pretyrosine <=> L-Aspartate + Prephenate in the cytosol. L-arogenate:2-oxoglutarate aminotransferase (EC 2.6.1.1, 2.6.1.57, 2.6.1.27), encoded by 2776382595 or 2776382817 or 2776382895 or 2776383065.
- 2-Oxoglutarate + Pretyrosine <=> L-Glutamate + Prephenate in the cytosol. L-arogenate:2-oxoglutarate aminotransferase (EC 2.6.1.79), encoded by 2776382895 or 2776383065.

L-phenylalanine biosynthesis II
- Oxaloacetate + Pretyrosine <=> L-Aspartate + Prephenate in the cytosol. L-arogenate:2-oxoglutarate aminotransferase (EC 2.6.1.1, 2.6.1.57, 2.6.1.27), encoded by 2776382595 or 2776382817 or 2776382895 or 2776383065.
- 2-Oxoglutarate + Pretyrosine <=> L-Glutamate + Prephenate in the cytosol. L-arogenate:2-oxoglutarate aminotransferase (EC 2.6.1.79), encoded by 2776382895 or 2776383065.

L-tyrosine biosynthesis III
- Oxaloacetate + Pretyrosine <=> L-Aspartate + Prephenate in the cytosol. L-arogenate:2-oxoglutarate aminotransferase (EC 2.6.1.1, 2.6.1.57, 2.6.1.27), encoded by 2776382595 or 2776382817 or 2776382895 or 2776383065.
- 2-Oxoglutarate + Pretyrosine <=> L-Glutamate + Prephenate in the cytosol. L-arogenate:2-oxoglutarate aminotransferase (EC 2.6.1.79), encoded by 2776382895 or 2776383065.

D-gluconate degradation
- ATP + GLCN => H+ + ADP + 6-Phospho-D-gluconate in the cytosol. ATP:D-Gluconate 6-phosphotransferase (EC 2.7.1.12), encoded by 2776382230 or 2776382348.

L-idonate degradation
- ATP + GLCN => H+ + ADP + 6-Phospho-D-gluconate in the cytosol. ATP:D-Gluconate 6-phosphotransferase (EC 2.7.1.12), encoded by 2776382230 or 2776382348.

sorbitol biosynthesis II
- ATP + GLCN => H+ + ADP + 6-Phospho-D-gluconate in the cytosol. ATP:D-Gluconate 6-phosphotransferase (EC 2.7.1.12), encoded by 2776382230 or 2776382348.

3-dehydroquinate biosynthesis I
- H2O + Phosphoenolpyruvate + D-Erythrose4-phosphate => Phosphate + DAHP in the cytosol. Phosphoenolpyruvate:D-erythrose-4-phosphate C-(1-carboxyvinyl)transferase (phosphate hydrolysing, 2-carboxy-2-oxoethyl-forming) (EC 2.5.1.54), encoded by 2776381743 or 2776383363.
- DAHP => Phosphate + 5-Dehydroquinate in the cytosol. 2-Dehydro-3-deoxy-D-arabino-heptonate 7-phosphate phosphate-lyase (cyclyzing) (EC 4.2.3.4), encoded by 2776383365.

propanoyl CoA degradation I
- ATP + H2CO3 + Propionyl-CoA => Phosphate + H+ + ADP + D-methylmalonyl-CoA in the cytosol. Propanoyl-CoA:carbon-dioxide ligase (ADP-forming) (EC 6.4.1.3), encoded by 2776383247.
- 4 H+ + ATP + H2CO3 + Butyryl-CoA => Phosphate + ADP + Ethylmalonyl-CoA in the cytosol. butanoyl-CoA:carbon-dioxide ligase (ADP-forming) (EC 6.4.1.3), encoded by 2776383247.

shikimate degradation II
- NAD + Quinate <=> H+ + NADH + 5-Dehydroquinate in the cytosol. L-quinate:NAD+ 3-oxidoreductase (EC 1.1.1.282), encoded by 2776383373.

N-acetylglucosamine degradation I
- H2O + N-Acetyl-D-glucosamine 6-phosphate => Acetate + D-Glucosamine phosphate in the cytosol. N-Acetyl-D-glucosamine-6-phosphate amidohydrolase (EC 3.5.1.25), encoded by 2776381260.
- H2O + N-Acetyl-D-galactosamine 6-phosphate <=> Acetate + D-Galactosamine 6-phosphate in the cytosol. N-Acetyl-D-galactosamine 6-phosphate amidohydrolase (EC 3.5.1.25), encoded by 2776381260.

chitin derivatives degradation
- H2O + N-Acetyl-D-glucosamine 6-phosphate => Acetate + D-Glucosamine phosphate in the cytosol. N-Acetyl-D-glucosamine-6-phosphate amidohydrolase (EC 3.5.1.25), encoded by 2776381260.
- H2O + N-Acetyl-D-galactosamine 6-phosphate <=> Acetate + D-Galactosamine 6-phosphate in the cytosol. N-Acetyl-D-galactosamine 6-phosphate amidohydrolase (EC 3.5.1.25), encoded by 2776381260.

geranylgeranyl diphosphate biosynthesis
- Isopentenyldiphosphate + Farnesyldiphosphate => PPi + H+ + Geranylgeranyl diphosphate in the cytosol. trans,trans-Farnesyl-diphosphate:isopentenyl-diphosphate farnesyltranstransferase (EC 2.5.1.29), encoded by 2776382494.

fructose degradation
- ATP + D-fructose-1-phosphate => H+ + ADP + D-fructose-1,6-bisphosphate in the cytosol. ATP:D-fructose-1-phosphate 6-phosphotransferase (EC 2.7.1.56), encoded by 2776381952.
- ATP + D-Tagatose 6-phosphate => H+ + ADP + D-Tagatose 1,6-biphosphate in the cytosol. ATP:D-tagatose-6-phosphate 1-phosphotransferase (EC 2.7.1.11), encoded by 2776382220.

pyrimidine deoxyribonucleosides salvage
- 5-10-Methylenetetrahydrofolate + dUMP => Dihydrofolate + dTMP in the cytosol. 5,10-Methylenetetrahydrofolate:dUMP C-methyltransferase (EC 2.1.1.45), encoded by 2776382921.
- 5-10-Methylenetetrahydrofolate + dUMP + FMNH2 <=> H+ + FMN + Tetrahydrofolate + dTMP in the cytosol. TMDSf (EC 2.1.1.45), encoded by 2776382921.

NAD phosphorylation and dephosphorylation
- H2O + Thiamine phosphate => Phosphate + Thiamin in the cytosol. thiamin monophosphate phosphohydrolase (EC 3.1.3.100), encoded by 2776383163.

diethylphosphate degradation
- H2O + Thiamine phosphate => Phosphate + Thiamin in the cytosol. thiamin monophosphate phosphohydrolase (EC 3.1.3.100), encoded by 2776383163.

phosphate acquisition
- H2O + Thiamine phosphate => Phosphate + Thiamin in the cytosol. thiamin monophosphate phosphohydrolase (EC 3.1.3.100), encoded by 2776383163.

thiamine diphosphate biosynthesis III (Staphylococcus)
- H2O + Thiamine phosphate => Phosphate + Thiamin in the cytosol. thiamin monophosphate phosphohydrolase (EC 3.1.3.100), encoded by 2776383163.

fucose degradation
- ATP + L-Fuculose => H+ + ADP + L-Fuculose1-phosphate in the cytosol. ATP:L-fuculose 1-phosphotransferase (EC 2.7.1.51), encoded by 2776381739.
- L-Fuculose1-phosphate <=> Glycerone-phosphate + L-Lactaldehyde in the cytosol. L-Fuculose-1-phosphate lactaldehyde-lyase (EC 4.1.2.17), encoded by 2776383145.

dTDP-D-forosamine biosynthesis
- Glucose-1-phosphate + TTP <=> PPi + dTDPglucose in the cytosol. dTTP:alpha-D-glucose-1-phosphate thymidylyltransferase (EC 2.7.7.24), encoded by 2776383100.
- dTDPglucose => H2O + dTDP-4-oxo-6-deoxy-D-glucose in the cytosol. dTDPglucose 4,6-hydro-lyase (EC 4.2.1.46), encoded by 2776383101.

dTDP-D-desosamine biosynthesis
- Glucose-1-phosphate + TTP <=> PPi + dTDPglucose in the cytosol. dTTP:alpha-D-glucose-1-phosphate thymidylyltransferase (EC 2.7.7.24), encoded by 2776383100.
- dTDPglucose => H2O + dTDP-4-oxo-6-deoxy-D-glucose in the cytosol. dTDPglucose 4,6-hydro-lyase (EC 4.2.1.46), encoded by 2776383101.

dTDP-3-acetamido-alpha-D-fucose biosynthesis
- Glucose-1-phosphate + TTP <=> PPi + dTDPglucose in the cytosol. dTTP:alpha-D-glucose-1-phosphate thymidylyltransferase (EC 2.7.7.24), encoded by 2776383100.
- dTDPglucose => H2O + dTDP-4-oxo-6-deoxy-D-glucose in the cytosol. dTDPglucose 4,6-hydro-lyase (EC 4.2.1.46), encoded by 2776383101.

dTDP-D-olivose, dTDP-D-oliose and dTDP-D-mycarose biosynthesis
- Glucose-1-phosphate + TTP <=> PPi + dTDPglucose in the cytosol. dTTP:alpha-D-glucose-1-phosphate thymidylyltransferase (EC 2.7.7.24), encoded by 2776383100.
- dTDPglucose => H2O + dTDP-4-oxo-6-deoxy-D-glucose in the cytosol. dTDPglucose 4,6-hydro-lyase (EC 4.2.1.46), encoded by 2776383101.

dTDP-L-olivose biosynthesis
- Glucose-1-phosphate + TTP <=> PPi + dTDPglucose in the cytosol. dTTP:alpha-D-glucose-1-phosphate thymidylyltransferase (EC 2.7.7.24), encoded by 2776383100.
- dTDPglucose => H2O + dTDP-4-oxo-6-deoxy-D-glucose in the cytosol. dTDPglucose 4,6-hydro-lyase (EC 4.2.1.46), encoded by 2776383101.

dTDP-L-mycarose biosynthesis
- Glucose-1-phosphate + TTP <=> PPi + dTDPglucose in the cytosol. dTTP:alpha-D-glucose-1-phosphate thymidylyltransferase (EC 2.7.7.24), encoded by 2776383100.
- dTDPglucose => H2O + dTDP-4-oxo-6-deoxy-D-glucose in the cytosol. dTDPglucose 4,6-hydro-lyase (EC 4.2.1.46), encoded by 2776383101.

dTDP-L-megosamine biosynthesis
- Glucose-1-phosphate + TTP <=> PPi + dTDPglucose in the cytosol. dTTP:alpha-D-glucose-1-phosphate thymidylyltransferase (EC 2.7.7.24), encoded by 2776383100.
- dTDPglucose => H2O + dTDP-4-oxo-6-deoxy-D-glucose in the cytosol. dTDPglucose 4,6-hydro-lyase (EC 4.2.1.46), encoded by 2776383101.

dTDP-4-O-demethyl-beta-L-noviose biosynthesis
- Glucose-1-phosphate + TTP <=> PPi + dTDPglucose in the cytosol. dTTP:alpha-D-glucose-1-phosphate thymidylyltransferase (EC 2.7.7.24), encoded by 2776383100.
- dTDPglucose => H2O + dTDP-4-oxo-6-deoxy-D-glucose in the cytosol. dTDPglucose 4,6-hydro-lyase (EC 4.2.1.46), encoded by 2776383101.

dTDP-D-beta-fucofuranose biosynthesis
- Glucose-1-phosphate + TTP <=> PPi + dTDPglucose in the cytosol. dTTP:alpha-D-glucose-1-phosphate thymidylyltransferase (EC 2.7.7.24), encoded by 2776383100.
- dTDPglucose => H2O + dTDP-4-oxo-6-deoxy-D-glucose in the cytosol. dTDPglucose 4,6-hydro-lyase (EC 4.2.1.46), encoded by 2776383101.

dTDP-N-acetylviosamine biosynthesis
- Glucose-1-phosphate + TTP <=> PPi + dTDPglucose in the cytosol. dTTP:alpha-D-glucose-1-phosphate thymidylyltransferase (EC 2.7.7.24), encoded by 2776383100.
- dTDPglucose => H2O + dTDP-4-oxo-6-deoxy-D-glucose in the cytosol. dTDPglucose 4,6-hydro-lyase (EC 4.2.1.46), encoded by 2776383101.

dTDP-3-acetamido-3,6-dideoxy-alpha-D-glucose biosynthesis
- Glucose-1-phosphate + TTP <=> PPi + dTDPglucose in the cytosol. dTTP:alpha-D-glucose-1-phosphate thymidylyltransferase (EC 2.7.7.24), encoded by 2776383100.
- dTDPglucose => H2O + dTDP-4-oxo-6-deoxy-D-glucose in the cytosol. dTDPglucose 4,6-hydro-lyase (EC 4.2.1.46), encoded by 2776383101.

dTDP-6-deoxy-alpha-D-allose biosynthesis
- Glucose-1-phosphate + TTP <=> PPi + dTDPglucose in the cytosol. dTTP:alpha-D-glucose-1-phosphate thymidylyltransferase (EC 2.7.7.24), encoded by 2776383100.
- dTDPglucose => H2O + dTDP-4-oxo-6-deoxy-D-glucose in the cytosol. dTDPglucose 4,6-hydro-lyase (EC 4.2.1.46), encoded by 2776383101.

dTDP-alpha-D-mycaminose biosynthesis
- Glucose-1-phosphate + TTP <=> PPi + dTDPglucose in the cytosol. dTTP:alpha-D-glucose-1-phosphate thymidylyltransferase (EC 2.7.7.24), encoded by 2776383100.
- dTDPglucose => H2O + dTDP-4-oxo-6-deoxy-D-glucose in the cytosol. dTDPglucose 4,6-hydro-lyase (EC 4.2.1.46), encoded by 2776383101.

dTDP-beta-L-4-epi-vancosamine biosynthesis
- Glucose-1-phosphate + TTP <=> PPi + dTDPglucose in the cytosol. dTTP:alpha-D-glucose-1-phosphate thymidylyltransferase (EC 2.7.7.24), encoded by 2776383100.
- dTDPglucose => H2O + dTDP-4-oxo-6-deoxy-D-glucose in the cytosol. dTDPglucose 4,6-hydro-lyase (EC 4.2.1.46), encoded by 2776383101.

dTDP-beta-L-digitoxose biosynthesis
- Glucose-1-phosphate + TTP <=> PPi + dTDPglucose in the cytosol. dTTP:alpha-D-glucose-1-phosphate thymidylyltransferase (EC 2.7.7.24), encoded by 2776383100.
- dTDPglucose => H2O + dTDP-4-oxo-6-deoxy-D-glucose in the cytosol. dTDPglucose 4,6-hydro-lyase (EC 4.2.1.46), encoded by 2776383101.

dTDP-D-ravidosamine and dTDP-4-acetyl-D-ravidosamine biosynthesis
- Glucose-1-phosphate + TTP <=> PPi + dTDPglucose in the cytosol. dTTP:alpha-D-glucose-1-phosphate thymidylyltransferase (EC 2.7.7.24), encoded by 2776383100.
- dTDPglucose => H2O + dTDP-4-oxo-6-deoxy-D-glucose in the cytosol. dTDPglucose 4,6-hydro-lyase (EC 4.2.1.46), encoded by 2776383101.

dTDP-L-daunosamine biosynthesis
- Glucose-1-phosphate + TTP <=> PPi + dTDPglucose in the cytosol. dTTP:alpha-D-glucose-1-phosphate thymidylyltransferase (EC 2.7.7.24), encoded by 2776383100.
- dTDPglucose => H2O + dTDP-4-oxo-6-deoxy-D-glucose in the cytosol. dTDPglucose 4,6-hydro-lyase (EC 4.2.1.46), encoded by 2776383101.

dTDP-sibirosamine biosynthesis
- Glucose-1-phosphate + TTP <=> PPi + dTDPglucose in the cytosol. dTTP:alpha-D-glucose-1-phosphate thymidylyltransferase (EC 2.7.7.24), encoded by 2776383100.
- dTDPglucose => H2O + dTDP-4-oxo-6-deoxy-D-glucose in the cytosol. dTDPglucose 4,6-hydro-lyase (EC 4.2.1.46), encoded by 2776383101.

glycerol degradation III
- H+ + NADH + Propanal <=> NAD + Optal in the cytosol. Propane-1,3-diol:NAD+ 1-oxidoreductase (EC 1.1.1.1), encoded by 2776383206.
- NAD + 1,3-Propanediol <=> H+ + NADH + 3-Hydroxypropanal in the cytosol. propane-1,3-diol:NAD+ 1-oxidoreductase (EC 1.1.1.202), encoded by 2776383206.

gentisate degradation II
- D-Malate <=> H2O + Maleate in the cytosol. (R)-Malate hydro-lyase (EC 4.2.1.31), encoded by 2776383423.

D-xylose degradation VI
- D-Xylonate => H2O + 2-Dehydro-3-deoxy-D-xylonate in the cytosol. D-Xylonate hydro-lyase (EC 4.2.1.82), encoded by 2776381224 or 2776381462 or 2776381464.

L-arabinose degradation V
- L-Arabinonate => H2O + 2-Dehydro-3-deoxy-L-pentonate in the cytosol. L-Arabinonate hydro-lyase (EC 4.2.1.25), encoded by 2776381224 or 2776381464.

phenylethylamine degradation II
- H2O + NAD + alpha-Tolualdehyde <=> H+ + NADH + PACT in the cytosol. Phenylacetaldehyde:NAD+ oxidoreductase (EC 1.2.1.39), encoded by 2776383028 or 2776383276.

styrene degradation
- H2O + NAD + alpha-Tolualdehyde <=> H+ + NADH + PACT in the cytosol. Phenylacetaldehyde:NAD+ oxidoreductase (EC 1.2.1.39), encoded by 2776383028 or 2776383276.

phenylethanol degradation
- H2O + NAD + alpha-Tolualdehyde <=> H+ + NADH + PACT in the cytosol. Phenylacetaldehyde:NAD+ oxidoreductase (EC 1.2.1.39), encoded by 2776383028 or 2776383276.

glycine betaine biosynthesis I (Gram-negative bacteria)
- H2O + NAD + Betaine aldehyde => 2 H+ + NADH + BET in the cytosol. p-cumic alcohol:NAD+ oxidoreductase (EC 1.2.1.8), encoded by 2776383028 or 2776383276.
- H2O + NADP + Betaine aldehyde <=> 2 H+ + NADPH + BET in the cytosol. p-Cumic alcohol:NADP+ oxidoreductase (EC 1.2.1.8), encoded by 2776383028 or 2776383276.

choline degradation I
- H2O + NAD + Betaine aldehyde => 2 H+ + NADH + BET in the cytosol. p-cumic alcohol:NAD+ oxidoreductase (EC 1.2.1.8), encoded by 2776383028 or 2776383276.
- H2O + NADP + Betaine aldehyde <=> 2 H+ + NADPH + BET in the cytosol. p-Cumic alcohol:NADP+ oxidoreductase (EC 1.2.1.8), encoded by 2776383028 or 2776383276.

catechol degradation to 2-hydroxypentadienoate II
- H2O + NAD + 2-Hydroxymuconic semialdehyde <=> 2 H+ + NADH + 2-Hydroxymuconate in the cytosol. 2-Hydroxymuconate semialdehyde:NAD+ 6-oxidoreductase (EC 1.2.1.85), encoded by 2776383028 or 2776383276.

protocatechuate degradation III (para-cleavage pathway)
- H2O + NAD + 2-Hydroxymuconic semialdehyde <=> 2 H+ + NADH + 2-Hydroxymuconate in the cytosol. 2-Hydroxymuconate semialdehyde:NAD+ 6-oxidoreductase (EC 1.2.1.85), encoded by 2776383028 or 2776383276.

4-amino-3-hydroxybenzoate degradation
- H2O + NAD + 2-Hydroxymuconic semialdehyde <=> 2 H+ + NADH + 2-Hydroxymuconate in the cytosol. 2-Hydroxymuconate semialdehyde:NAD+ 6-oxidoreductase (EC 1.2.1.85), encoded by 2776383028 or 2776383276.

2,3-dihydroxybenzoate degradation
- H2O + NAD + 2-Hydroxymuconic semialdehyde <=> 2 H+ + NADH + 2-Hydroxymuconate in the cytosol. 2-Hydroxymuconate semialdehyde:NAD+ 6-oxidoreductase (EC 1.2.1.85), encoded by 2776383028 or 2776383276.

phenylmercury acetate degradation
- H+ + NADPH + Hg2+ => NADP + Hg in the cytosol. Hg:NADP+ oxidoreductase (EC 1.16.1.1), encoded by 2776381850.

naphthalene degradation (aerobic)
- H2O + NAD + Salicylaldehyde <=> 2 H+ + NADH + SALC in the cytosol. salicylaldehyde:NAD+ oxidoreductase (EC 1.2.1.65), encoded by 2776383028 or 2776383276.

carbaryl degradation
- H2O + NAD + Salicylaldehyde <=> 2 H+ + NADH + SALC in the cytosol. salicylaldehyde:NAD+ oxidoreductase (EC 1.2.1.65), encoded by 2776383028 or 2776383276.

acrylate degradation
- 3-Hydroxypropanoyl-CoA <=> H2O + Acrylyl-CoA in the cytosol. 3-Hydroxypropionyl-CoA hydro-lyase (EC 4.2.1.116), encoded by 2776381616.

acrylate degradation II
- 3-Hydroxypropanoyl-CoA <=> H2O + Acrylyl-CoA in the cytosol. 3-Hydroxypropionyl-CoA hydro-lyase (EC 4.2.1.116), encoded by 2776381616.

gallate biosynthesis
- 5-Dehydroquinate => H2O + 3-Dehydroshikimate in the cytosol. 3-Dehydroquinate hydro-lyase (EC 4.2.1.10), encoded by 2776383371.

quinate degradation I
- 5-Dehydroquinate => H2O + 3-Dehydroshikimate in the cytosol. 3-Dehydroquinate hydro-lyase (EC 4.2.1.10), encoded by 2776383371.

biotin biosynthesis from 8-amino-7-oxononanoate II
- CO2 + ATP + 7-8-Diaminononanoate => Phosphate + 3 H+ + ADP + Dethiobiotin in the cytosol. 7,8-Diaminononanoate:carbon-dioxide cyclo-ligase (EC 6.3.3.3), no gene assigned.
- 2 S-Adenosyl-L-methionine + Dethiobiotin + 2 Reducedferredoxin + S => 2 L-Methionine + BIOT + 2 Oxidizedferredoxin + 2 5'-Deoxyadenosine in the cytosol. Dethiobiotin:sulfur sulfurtransferase (EC 2.8.1.6), encoded by 2776382218.

biotin biosynthesis from 8-amino-7-oxononanoate III
- CO2 + ATP + 7-8-Diaminononanoate => Phosphate + 3 H+ + ADP + Dethiobiotin in the cytosol. 7,8-Diaminononanoate:carbon-dioxide cyclo-ligase (EC 6.3.3.3), no gene assigned.
- 2 S-Adenosyl-L-methionine + Dethiobiotin + 2 Reducedferredoxin + S => 2 L-Methionine + BIOT + 2 Oxidizedferredoxin + 2 5'-Deoxyadenosine in the cytosol. Dethiobiotin:sulfur sulfurtransferase (EC 2.8.1.6), encoded by 2776382218.

L-sorbose degradation
- H+ + NADPH + L-Sorbose 1P <=> NADP + Sorbitol 6-phosphate in the cytosol. rxn02313 (EC 1.1.1.-), encoded by 2776381355.
- NAD + D-mannitol-1-phosphate <=> H+ + NADH + 6-O-phosphonato-beta-D-fructofuranose in the cytosol. D-Mannitol-1-phosphate:NAD+ 5-oxidoreductase (EC 1.1.1.17), encoded by 2776381355.

L-ascorbate degradation I (bacterial, anaerobic)
- L-ribulose-5-phosphate <=> L-Xylulose 5-phosphate in the cytosol. L-ribulose-5-phosphate 3-epimerase (EC 5.1.3.22), encoded by 2776381858.
- L-ribulose-5-phosphate <=> D-Xylulose5-phosphate in the cytosol. L-ribulose-5-phosphate 4-epimerase (EC 5.1.3.4), encoded by 2776381859.

indolmycin biosynthesis
- L-Glutamate5-semialdehyde => H2O + H+ + 1-Pyrroline-5-carboxylate in the cytosol. L-glutamate 5-semialdehyde dehydratase (spontaneous), no gene assigned.
- H2O + 2-amino-2-deoxyisochorismic acid => H+ + Pyruvate + trans-2,3-dihydro-3-hydroxyanthranilic acid in the cytosol. phenazine-1-carboxylic acid synthesis, step 2 (EC 1.1.1.399), encoded by 2776381997.

hydroxymethylpyrimidine salvage
- ATP + Toxopyrimidine => H+ + ADP + 4-Amino-5-phosphomethyl-2-methylpyrimidine in the cytosol. ATP:4-amino-5-hydroxymethyl-2-methylpyrimidine 5-phosphotransferase (EC 2.7.1.49), encoded by 2776382711.
- H+ + ATP + 4-Amino-5-phosphomethyl-2-methylpyrimidine <=> ADP + 4-Amino-2-methyl-5-diphosphomethylpyrimidine in the cytosol. ATP:4-amino-2-methyl-5-phosphomethylpyrimidine phosphotransferase (EC 2.7.4.7), encoded by 2776382711.

4-nitrotoluene degradation II
- H2O + NAD + 2-Aminomuconate semialdehyde <=> 3 H+ + NADH + o-Aminomuconate in the cytosol. 2-Aminomuconate semialdehyde:NAD+ 6-oxidoreductase (EC 1.2.1.32), encoded by 2776383028 or 2776383276.
- H2O + NAD + 2-Hydroxy-5-methyl-cis,cis-muconic semialdehyde <=> 2 H+ + NADH + 2-Hydroxy-5-methyl-cis,cis-muconate in the cytosol. 2-hydroxy-5-methyl-cis,cis-muconic semialdehyde:NAD+ 6-oxidoreductase (EC 1.2.1.32), encoded by 2776383028 or 2776383276.

4-chloronitrobenzene degradation
- H2O + NAD + 2-Aminomuconate semialdehyde <=> 3 H+ + NADH + o-Aminomuconate in the cytosol. 2-Aminomuconate semialdehyde:NAD+ 6-oxidoreductase (EC 1.2.1.32), encoded by 2776383028 or 2776383276.
- H2O + NAD + 2-Hydroxy-5-methyl-cis,cis-muconic semialdehyde <=> 2 H+ + NADH + 2-Hydroxy-5-methyl-cis,cis-muconate in the cytosol. 2-hydroxy-5-methyl-cis,cis-muconic semialdehyde:NAD+ 6-oxidoreductase (EC 1.2.1.32), encoded by 2776383028 or 2776383276.

2-amino-3-carboxymuconate semialdehyde degradation to 2-hydroxypentadienoate
- H2O + NAD + 2-Aminomuconate semialdehyde <=> 3 H+ + NADH + o-Aminomuconate in the cytosol. 2-Aminomuconate semialdehyde:NAD+ 6-oxidoreductase (EC 1.2.1.32), encoded by 2776383028 or 2776383276.
- H2O + NAD + 2-Hydroxy-5-methyl-cis,cis-muconic semialdehyde <=> 2 H+ + NADH + 2-Hydroxy-5-methyl-cis,cis-muconate in the cytosol. 2-hydroxy-5-methyl-cis,cis-muconic semialdehyde:NAD+ 6-oxidoreductase (EC 1.2.1.32), encoded by 2776383028 or 2776383276.

2-aminophenol degradation
- H2O + NAD + 2-Aminomuconate semialdehyde <=> 3 H+ + NADH + o-Aminomuconate in the cytosol. 2-Aminomuconate semialdehyde:NAD+ 6-oxidoreductase (EC 1.2.1.32), encoded by 2776383028 or 2776383276.
- H2O + NAD + 2-Hydroxy-5-methyl-cis,cis-muconic semialdehyde <=> 2 H+ + NADH + 2-Hydroxy-5-methyl-cis,cis-muconate in the cytosol. 2-hydroxy-5-methyl-cis,cis-muconic semialdehyde:NAD+ 6-oxidoreductase (EC 1.2.1.32), encoded by 2776383028 or 2776383276.

L-arginine degradation II (AST pathway)
- 2-Oxoglutarate + N2-Succinyl-L-ornithine <=> L-Glutamate + N-Succinyl-L-glutamate 5-semialdehyde in the cytosol. N2-succinyl-L-ornithine:2-oxoglutarate 5-aminotransferase (EC 2.6.1.81), encoded by 2776381335.

5'-deoxyadenosine degradation I
- methylthioribose-1-phosphate <=> methylthioribulose-1-phosphate in the cytosol. 5-Methylthio-5-deoxy-D-ribose-1-phosphate ketol-isomerase (EC 5.3.1.23), encoded by 2776382874.
- 5-Deoxyribose-1-phosphate <=> 5-deoxy-D-ribulose-1-phosphate-c0 in the cytosol. S-methyl-5-thioribose-1-phosphate isomerase (EC 5.3.1.23), encoded by 2776382874.

5'-deoxyadenosine degradation II
- methylthioribose-1-phosphate <=> methylthioribulose-1-phosphate in the cytosol. 5-Methylthio-5-deoxy-D-ribose-1-phosphate ketol-isomerase (EC 5.3.1.23), encoded by 2776382874.
- 5-Deoxyribose-1-phosphate <=> 5-deoxy-D-ribulose-1-phosphate-c0 in the cytosol. S-methyl-5-thioribose-1-phosphate isomerase (EC 5.3.1.23), encoded by 2776382874.

Kdo transfer to lipid IVA I
- CMP-KDO + Lipid IV(A) => H+ + CMP + KDO-lipid IV(A) in the cytosol. CMP-3-deoxy-D-manno-oct-2-ulosonate:lipid IVA 3-deoxy-D-manno-oct-2-ulosonate transferase (EC 2.4.99.12), encoded by 2776381779.
- CMP-KDO + KDO-lipid IV(A) => H+ + CMP + kdo2-lipid iva in the cytosol. CMP-3-deoxy-D-manno-oct-2-ulosonate:(KDO)-lipid IVA 3-deoxy-D-manno-oct-2-ulosonate transferase (EC 2.4.99.13), encoded by 2776381779.

Kdo transfer to lipid IVA II
- CMP-KDO + Lipid IV(A) => H+ + CMP + KDO-lipid IV(A) in the cytosol. CMP-3-deoxy-D-manno-oct-2-ulosonate:lipid IVA 3-deoxy-D-manno-oct-2-ulosonate transferase (EC 2.4.99.12), encoded by 2776381779.

Kdo transfer to lipid IVA (P. putida)
- CMP-KDO + Lipid IV(A) => H+ + CMP + KDO-lipid IV(A) in the cytosol. CMP-3-deoxy-D-manno-oct-2-ulosonate:lipid IVA 3-deoxy-D-manno-oct-2-ulosonate transferase (EC 2.4.99.12), encoded by 2776381779.
- CMP-KDO + KDO-lipid IV(A) => H+ + CMP + kdo2-lipid iva in the cytosol. CMP-3-deoxy-D-manno-oct-2-ulosonate:(KDO)-lipid IVA 3-deoxy-D-manno-oct-2-ulosonate transferase (EC 2.4.99.13), encoded by 2776381779.

Kdo transfer to lipid IVA (P. gingivalis)
- CMP-KDO + Lipid IV(A) => H+ + CMP + KDO-lipid IV(A) in the cytosol. CMP-3-deoxy-D-manno-oct-2-ulosonate:lipid IVA 3-deoxy-D-manno-oct-2-ulosonate transferase (EC 2.4.99.12), encoded by 2776381779.
- CMP-KDO + KDO-lipid IV(A) => H+ + CMP + kdo2-lipid iva in the cytosol. CMP-3-deoxy-D-manno-oct-2-ulosonate:(KDO)-lipid IVA 3-deoxy-D-manno-oct-2-ulosonate transferase (EC 2.4.99.13), encoded by 2776381779.

Kdo transfer to lipid IVA (generic)
- CMP-KDO + Lipid IV(A) => H+ + CMP + KDO-lipid IV(A) in the cytosol. CMP-3-deoxy-D-manno-oct-2-ulosonate:lipid IVA 3-deoxy-D-manno-oct-2-ulosonate transferase (EC 2.4.99.12), encoded by 2776381779.
- CMP-KDO + KDO-lipid IV(A) => H+ + CMP + kdo2-lipid iva in the cytosol. CMP-3-deoxy-D-manno-oct-2-ulosonate:(KDO)-lipid IVA 3-deoxy-D-manno-oct-2-ulosonate transferase (EC 2.4.99.13), encoded by 2776381779.

Kdo transfer to lipid IVA (Vibrio cholerae serogroup O1 El Tor)
- CMP-KDO + Lipid IV(A) => H+ + CMP + KDO-lipid IV(A) in the cytosol. CMP-3-deoxy-D-manno-oct-2-ulosonate:lipid IVA 3-deoxy-D-manno-oct-2-ulosonate transferase (EC 2.4.99.12), encoded by 2776381779.

Kdo transfer to lipid IVA (Brucella)
- CMP-KDO + Lipid IV(A) => H+ + CMP + KDO-lipid IV(A) in the cytosol. CMP-3-deoxy-D-manno-oct-2-ulosonate:lipid IVA 3-deoxy-D-manno-oct-2-ulosonate transferase (EC 2.4.99.12), encoded by 2776381779.
- CMP-KDO + KDO-lipid IV(A) => H+ + CMP + kdo2-lipid iva in the cytosol. CMP-3-deoxy-D-manno-oct-2-ulosonate:(KDO)-lipid IVA 3-deoxy-D-manno-oct-2-ulosonate transferase (EC 2.4.99.13), encoded by 2776381779.

Kdo transfer to lipid IVA (H. pylori)
- CMP-KDO + Lipid IV(A) => H+ + CMP + KDO-lipid IV(A) in the cytosol. CMP-3-deoxy-D-manno-oct-2-ulosonate:lipid IVA 3-deoxy-D-manno-oct-2-ulosonate transferase (EC 2.4.99.12), encoded by 2776381779.
- CMP-KDO + KDO-lipid IV(A) => H+ + CMP + kdo2-lipid iva in the cytosol. CMP-3-deoxy-D-manno-oct-2-ulosonate:(KDO)-lipid IVA 3-deoxy-D-manno-oct-2-ulosonate transferase (EC 2.4.99.13), encoded by 2776381779.

(5R)-carbapenem carboxylate biosynthesis
- 2 H+ + NADH + 4-Hydroxy-L-glutamate <=> H2O + NAD + L-4-Hydroxyglutamatesemialdehyde in the cytosol. L-erythro-4-Hydroxyglutamate:NAD+ oxidoreductase (EC 1.2.1.88), encoded by 2776383028 or 2776383276.
- L-Proline + Ubiquinone-8 => H+ + 1-Pyrroline-5-carboxylate + Ubiquinol-8 in the cytosol. proline oxidase (EC 1.5.1.2), encoded by 2776381489.

proline to cytochrome bo oxidase electron transfer
- 2 H+ + NADH + 4-Hydroxy-L-glutamate <=> H2O + NAD + L-4-Hydroxyglutamatesemialdehyde in the cytosol. L-erythro-4-Hydroxyglutamate:NAD+ oxidoreductase (EC 1.2.1.88), encoded by 2776383028 or 2776383276.
- L-Proline + Ubiquinone-8 => H+ + 1-Pyrroline-5-carboxylate + Ubiquinol-8 in the cytosol. proline oxidase (EC 1.5.1.2), encoded by 2776381489.

cyclohexanol degradation
- H2O + NADP + 6-Oxohexanoate <=> 2 H+ + NADPH + Adipate in the cytosol. 6-Oxohexanoate:NADP oxidoreductase (EC 1.2.1.4), encoded by 2776383028 or 2776383276.